One subsystem of Model Exported from COBRA Toolbox (hongzhonglu/yeast_GEM_multi_omics_analysis), a genome-scale metabolic model of Saccharomyces cerevisiae S288C: 13 reactions and 21 genes.

- 2 glutathione + hydrogen peroxide => glutathione disulfide + 2 H2O in the cytoplasm. glutathione peroxidase, mitochondria, encoded by GRX5 [YPL059W]. rxnDirection curated (PR #227)
- H+ + hydrogen peroxide + TRX1 => 2 H2O + TRX1 disulphide in the cytoplasm. hydrogen peroxide reductase (thioredoxin), encoded by PRX1 [YBL064C] and TRX3 [YCR083W]. MetaNetX ID curated (PR #220) | model.S(606,436) curated (PR #222)
- H+ + hydrogen peroxide + TRX1 => 2 H2O + TRX1 disulphide in the cytoplasm. hydrogen peroxide reductase (thioredoxin), encoded by (TRX2 [YGR209C] and AHP1 [YLR109W]) or (TRX1 [YLR043C] and AHP1 [YLR109W]). MetaNetX ID curated (PR #220) | model.S(608,437) curated (PR #222)
- H+ + hydrogen peroxide + TRX1 => 2 H2O + TRX1 disulphide in the cytoplasm. thioredoxin, encoded by (TRX2 [YGR209C] and DOT5 [YIL010W]) or (DOT5 [YIL010W] and TRX1 [YLR043C]). MetaNetX ID curated (PR #220) | model.S(607,795) curated (PR #222)
- NADPH + TRX1 disulphide => NADP(+) + TRX1 in the cytoplasm. thioredoxin reductase (NADPH), encoded by (TRR1 [YDR353W] and TRX2 [YGR209C]) or (TRR1 [YDR353W] and TRX1 [YLR043C]) or TRR1 [YDR353W]. alternative MetaNetX ID MNXR137353 (PR #220) | model.S(601,796) curated (PR #222)
- H2O + R-S-Cysteinylglycine <=> L-glycine + S-Substituted L-cysteine in the cytoplasm. Cys-Gly metallodipeptidase DUG1 (EC 3.4.13.-) (Deficient in utilization of glutathione protein 1) (GSH degradosomal complex subunit DUG1), encoded by DUG1 [YFR044C]. added after new annotation (PR #142)
- ATP + L-gamma-glutamyl-L-cysteine + L-glycine => ADP + glutathione + H+ + phosphate in the cytoplasm. glutathione synthetase, encoded by GSH2 [YOL049W].
- 2 glutathione + hydrogen peroxide => glutathione disulfide + 2 H2O in the cytoplasm. glutathione peridoxase, encoded by URE2 [YNL229C] or GPX2 [YBR244W] or GRX1 [YCL035C] or GRX2 [YDR513W] or HYR1 [YIR037W] or GPX1 [YKL026C]. rxnDirection curated (PR #227)
- 2 glutathione + dehydroascorbate <=> glutathione disulfide + ascorbate in the cytoplasm. glutathione:dehydroascorbate oxidoreductase, encoded by ECM4 [YKR076W]. added after new annotation (PR #142) | MetaNetX ID curated (PR #220)
- glutathione => L-cysteinylglycine + 5-oxo-L-proline in the cytoplasm. Glutathione-specific gamma-glutamylcyclotransferase (Gamma-GCG) (EC 4.3.2.-), encoded by GCG1 [YER163C]. added after new annotation (PR #142)
- H2O + L-cysteinylglycine <=> L-cysteine + L-glycine in the cytoplasm. L-cysteinylglycine dipeptidase, encoded by DUG1 [YFR044C]. added after new annotation (PR #142)
- glutathione + RX <=> HX + R-S-glutathione in the cytoplasm. Glutathione S-transferase 1 (EC 2.5.1.18) (GST-I), encoded by GTO3 [YMR251W] or ECM4 [YKR076W]. added after new annotation (PR #142) | MetaNetX ID curated (PR #220)
- S-adenosylmethioninamine + cadaverine => 5'-S-methyl-5'-thioadenosine + H+ + aminopropylcadaverine in the cytoplasm. S-adenosylmethioninamine:cadaverine 3-aminopropyltransferase, encoded by SPE3 [YPR069C] or SPE4 [YLR146C]. New rxns from databases curation (PR #304)

Subsystem: Glutathione metabolism